One subsystem of blankName (saracardoso/Metabolic_Models), a genome-scale metabolic model of Homo sapiens: 32 reactions and 24 genes.

1. MAR00815, EC 2.4.1.92
   LacCer pool + UDP-N-acetyl-D-galactosamine => GA2 + H+ + UDP  (cytosol)
   Genes: B4GALNT1

2. MAR00816, EC 2.4.1.62
   GA2 + UDP-galactose => GA1 + H+ + UDP  (cytosol)
   Genes: B3GALT4

3. MAR00817, EC 2.4.99.4
   CMP-N-acetylneuraminate + GA1 => CMP + GM1b + H+  (cytosol)
   Genes: ST3GAL1 or ST3GAL4 or ST3GAL2 Closed in the default model.

4. MAR00822, EC 2.4.99.-
   CMP-N-acetylneuraminate + GM1b => CMP + GD1c + H+  (cytosol)
   Genes: ST8SIA5 Closed in the default model.

5. MAR00823, EC 2.4.99.-, 2.4.99.7
   CMP-N-acetylneuraminate + GM1b => CMP + GD1a + H+  (cytosol)
   Genes: ST6GALNAC5 or ST6GALNAC4 or ST6GALNAC6 or ST6GALNAC3 Closed in the default model.

6. MAR00838, EC 3.2.1.18
   GD1a + H2O => GM1 + N-acetylneuraminate  (cytosol)
   Genes: NEU2 or NEU3 or NEU4 or NEU1 Closed in the default model.

7. MAR00830, EC 3.2.1.23
   GM1 + H2O => galactose + GM2  (cytosol)
   Genes: LCT and GLB1L and GLB1 and TMPPE Closed in the default model.

8. MAR00828, EC 3.2.1.52
   GM2 + H2O => GM3 + N-acetylgalactosamine  (cytosol)
   Genes: HEXB or HEXD or HEXA

9. MAR00825, EC 3.2.1.18
   GM3 + H2O => LacCer pool + N-acetylneuraminate  (cytosol)
   Genes: NEU2 or NEU3 or NEU4 or NEU1 Closed in the default model.

10. MAR00824, EC 2.4.99.9
   CMP-N-acetylneuraminate + LacCer pool => CMP + GM3 + H+  (cytosol)
   Genes: ST3GAL5

11. MAR00827, EC 2.4.1.92
   GM3 + UDP-N-acetyl-D-galactosamine => GM2 + H+ + UDP  (cytosol)
   Genes: B4GALNT1

12. MAR00829, EC 2.4.1.62
   GM2 + UDP-galactose => GM1 + H+ + UDP  (cytosol)
   Genes: B3GALT4

13. MAR00837, EC 2.4.99.4
   CMP-N-acetylneuraminate + GM1 => CMP + GD1a + H+  (cytosol)
   Genes: ST3GAL1 or ST3GAL4 or ST3GAL2

14. MAR00839, EC 2.4.99.-
   CMP-N-acetylneuraminate + GD1a => CMP + GT1a + H+  (cytosol)
   Genes: ST8SIA5 Closed in the default model.

15. MAR00854, EC 2.4.99.8
   CMP-N-acetylneuraminate + GT1a => CMP + GQ1b + H+  (cytosol)
   Genes: ST8SIA1

16. MAR00847, EC 3.2.1.18
   GQ1b + H2O => GT1b + N-acetylneuraminate  (cytosol)
   Genes: NEU2 or NEU3 or NEU4 or NEU1 Closed in the default model.

17. MAR00845, EC 3.2.1.18
   GT1b + H2O => GD1b + N-acetylneuraminate  (cytosol)
   Genes: NEU2 or NEU3 or NEU4 or NEU1 Closed in the default model.

18. MAR00844, EC 2.4.99.4
   CMP-N-acetylneuraminate + GD1b => CMP + GT1b + H+  (cytosol)
   Genes: ST3GAL1 or ST3GAL4 or ST3GAL2 Closed in the default model.

19. MAR00846, EC 2.4.99.-
   CMP-N-acetylneuraminate + GT1b => CMP + GQ1b + H+  (cytosol)
   Genes: ST8SIA5 Closed in the default model.

20. MAR00848, EC 2.4.99.-
   CMP-N-acetylneuraminate + GT1b => CMP + GQ1balpha + H+  (cytosol)
   Genes: ST6GALNAC6

21. MAR00853, EC 2.4.99.8
   CMP-N-acetylneuraminate + GD1a => CMP + GT1b + H+  (cytosol)
   Genes: ST8SIA1

22. MAR00852, EC 2.4.99.8
   CMP-N-acetylneuraminate + GM1 => CMP + GD1b + H+  (cytosol)
   Genes: ST8SIA1

23. MAR00850, EC 3.2.1.18
   GM2 + H2O => GA2 + N-acetylneuraminate  (cytosol)
   Genes: NEU2 or NEU3 or NEU4 or NEU1 Closed in the default model.

24. MAR00821, EC 3.2.1.52
   GA2 + H2O => LacCer pool + N-acetylgalactosamine  (cytosol)
   Genes: HEXB or HEXD or HEXA

25. MAR00849, EC 2.4.99.9
   CMP-N-acetylneuraminate + GA2 => CMP + GM2 + H+  (cytosol)
   Genes: ST6GALNAC2 or ST3GAL5 Closed in the default model.

26. MAR00851, EC 2.4.99.8
   CMP-N-acetylneuraminate + GM2 => CMP + GD2 + H+  (cytosol)
   Genes: ST8SIA1

27. MAR00843, EC 2.4.1.62
   GD2 + UDP-galactose => GD1b + H+ + UDP  (cytosol)
   Genes: B3GALT4

28. MAR00841, EC 2.4.99.8
   CMP-N-acetylneuraminate + GM3 => CMP + GD3 + H+  (cytosol)
   Genes: ST8SIA1

29. MAR00842, EC 2.4.1.92
   GD3 + UDP-N-acetyl-D-galactosamine => GD2 + H+ + UDP  (cytosol)
   Genes: B4GALNT1 Closed in the default model.

30. MAR00855, EC 2.4.99.8, 2.4.99.-
   CMP-N-acetylneuraminate + GD3 => CMP + GT3 + H+  (cytosol)
   Genes: ST8SIA5 or ST8SIA1

31. MAR00819, EC 3.2.1.23
   GA1 + H2O => GA2 + galactose  (cytosol)
   Genes: LCT and GLB1L and GLB1 and TMPPE

32. MAR00820, EC 2.4.99.9
   CMP-N-acetylneuraminate + GA1 => CMP + GM1 + H+  (cytosol)
   Genes: ST3GAL5

Subsystem: Glycosphingolipid biosynthesis-ganglio series